Model Exported from COBRA Toolbox (emilpaulitz/PCM): Phenylalanine, tyrosine and tryptophan biosynthesis
Organism: Arabidopsis thaliana
16 reactions and 27 genes.

- Nicotinamide adenine dinucleotide phosphate + Arogenate => Nicotinamide adenine dinucleotide phosphate - reduced + CO2, carbon dioxide + L-Tyrosine in the chloroplast. L-arogenate:NADP+ oxidoreductase (EC 1.3.1.78), encoded by AT1G15710 [At1g15710] or AT5G34930 [At5g34930].
- H+, proton + Prephenate <=> H2O, water + CO2, carbon dioxide + Phenylpyruvate in the chloroplast. prephenate hydro-lyase (decarboxylating; phenylpyruvate-forming) (EC 4.2.1.91, 4.2.1.51), encoded by ADT6 [At1g08250] or ADT1 [At1g11790] or PD1 [At2g27820] or ADT2 [At3g07630] or ADT4 [At3g44720] or ADT5 [At5g22630].
- Ammonia + Chorismate <=> H2O, water + Pyruvate + H+, proton + Anthranilate in the chloroplast. chorismate pyruvate-lyase (amino-accepting; anthranilate-forming) (EC 4.1.3.27), encoded by AT1G24807 [At1g24807] or AT1G24909 [At1g24909] or AT1G24909 [At1g24909] or AT1G24909 [At1g24909] or ASB1 [At1g25220] or ASA2 [At2g29690] or AT3G55870 [At3g55870] or ASA1 [At5g05730] or AT5G57890 [At5g57890].
- Indoleglycerol phosphate <=> 2 H+, proton + Glyceraldehyde 3-phosphate + Indole in the chloroplast. (1S,2R)-1-C-(indol-3-yl)glycerol 3-phosphate D-glyceraldehyde-3-phosphate-lyase (EC 4.2.1.20, 4.1.2.8), encoded by (TSA1 [At3g54640] and TSB2 [At4g27070]) or (TSA1 [At3g54640] and TSB1 [At5g54810]).
- 3 H+, proton + N-(5-Phospho-D-ribosyl)anthranilate => 1-(2-Carboxyphenylamino)-1-deoxy-D-ribulose 5-phosphate in the chloroplast. N-(5-Phospho-beta-D-ribosyl)anthranilate ketol-isomerase (EC 5.3.1.24), encoded by PAI1 [At1g07780] or PAI3 [At1g29410] or PAI2 [At5g05590].
- 1-(2-Carboxyphenylamino)-1-deoxy-D-ribulose 5-phosphate => H2O, water + CO2, carbon dioxide + Indoleglycerol phosphate in the chloroplast. 1-(2-Carboxyphenylamino)-1-deoxy-D-ribulose-5-phosphate carboxy-lyase(cyclizing) (EC 4.1.1.48), encoded by AT2G04400 [At2g04400] or AT5G48220 [At5g48220].
- Serine + Indoleglycerol phosphate => H2O, water + L-Tryptophan + 2 H+, proton + Glyceraldehyde 3-phosphate in the chloroplast. L-serine hydro-lyase [adding 1-C-(indol-3-yl)glycerol 3-phosphate; L-tryptophan and glyceraldehyde-3-phosphate-forming] (EC 4.2.1.20), encoded by (TSA1 [At3g54640] and TSB2 [At4g27070]) or (TSA1 [At3g54640] and TSB1 [At5g54810]).
- H+, proton + Arogenate => H2O, water + CO2, carbon dioxide + Phenylalanine in the chloroplast. AGN dehydratase (EC 4.2.1.91), encoded by ADT6 [At1g08250] or ADT1 [At1g11790] or PD1 [At2g27820] or ADT2 [At3g07630] or ADT4 [At3g44720] or ADT5 [At5g22630].
- alpha-Ketoglutarate, 2-Oxoglutarate + Phenylalanine <=> Glutamate + Phenylpyruvate in the chloroplast. L-Phenylalanine:2-oxoglutarate aminotransferase (EC 2.6.1.1, 2.6.1.9), encoded by AAT [At2g22250] or ASP5 [At4g31990].
- alpha-Ketoglutarate, 2-Oxoglutarate + Arogenate <=> Glutamate + Prephenate in the chloroplast. L-arogenate:2-oxoglutarate aminotransferase (EC 2.6.1.79), encoded by AAT [At2g22250].
- Chorismate <=> Prephenate in the chloroplast. Chorismate pyruvatemutase (EC 5.4.99.5), encoded by CM1 [At3g29200].
- Nicotinamide adenine dinucleotide phosphate + H+, proton + Prephenate => Nicotinamide adenine dinucleotide phosphate - reduced + CO2, carbon dioxide + 3-(4-Hydroxyphenyl)pyruvate in the chloroplast. prephenate:NADP+ oxidoreductase(decarboxylating) (EC 1.3.1.13), no gene assigned. Imported from aragem model, gpr from Uniprot
- Oxaloacetate + Arogenate <=> Aspartate + Prephenate in the chloroplast. L-arogenate:2-oxoglutarate aminotransferase (EC 2.6.1.57, 2.6.1.78), encoded by AAT [At2g22250]. Imported from aragem model, gpr from Uniprot
- Serine + Indole => H2O, water + L-Tryptophan in the chloroplast. L-serine hydro-lyase (adding indole; L-tryptophan-forming) (EC 4.2.1.20), encoded by (TSA1 [At3g54640] and TSB2 [At4g27070]) or (TSA1 [At3g54640] and TSB1 [At5g54810]).
- Diphosphate, Pyrophosphate + N-(5-Phospho-D-ribosyl)anthranilate <=> Anthranilate + 5-Phosphoribosyl 1-pyrophosphate in the chloroplast. N-(5-Phospho-D-ribosyl)anthranilate:pyrophosphate phosphoribosyl-transferase (EC 2.4.2.18), encoded by TRP1 [At5g17990].
- Glutamine + Chorismate => Pyruvate + Glutamate + H+, proton + Anthranilate in the chloroplast. Chorismate pyruvate-lyase (amino-accepting) (EC 4.1.3.27), encoded by (AT1G24807 [At1g24807] and ASA2 [At2g29690] and AT3G55870 [At3g55870]) or (AT1G24909 [At1g24909] and ASA2 [At2g29690] and AT3G55870 [At3g55870]) or (AT1G24909 [At1g24909] and ASA2 [At2g29690] and AT3G55870 [At3g55870]) or (AT1G24909 [At1g24909] and ASA2 [At2g29690] and AT3G55870 [At3g55870]) or (ASB1 [At1g25220] and ASA2 [At2g29690] and AT3G55870 [At3g55870]) or (AT1G24807 [At1g24807] and ASA2 [At2g29690] and ASA1 [At5g05730]) or (AT1G24909 [At1g24909] and ASA2 [At2g29690] and ASA1 [At5g05730]) or (AT1G24909 [At1g24909] and ASA2 [At2g29690] and ASA1 [At5g05730]) or (AT1G24909 [At1g24909] and ASA2 [At2g29690] and ASA1 [At5g05730]) or (ASB1 [At1g25220] and ASA2 [At2g29690] and ASA1 [At5g05730]) or (ASA2 [At2g29690] and AT3G55870 [At3g55870] and AT5G57890 [At5g57890]) or (ASA2 [At2g29690] and ASA1 [At5g05730] and AT5G57890 [At5g57890]). GPR curated from Uniprot stating that this enzyme is aheterotetramer, and a phylogenetic tree from an MSA of allgenes from KEGG associated to this reaction to find out whichof the genes not manually curated in Uniprot is an isoform ofwhich manually curated subunit.

Genes: TSA1, TSB2, TSB1, AAT, ASP5, AT1G15710, AT5G34930, AT1G24807, AT1G24909, ASB1, ASA2, AT3G55870, ASA1, AT5G57890, TRP1, ADT6, ADT1, PD1, ADT2, ADT4, ADT5, CM1, AT2G04400, AT5G48220, PAI1, PAI3, PAI2